One subsystem of genericHuman2 (SysBioChalmers/LiverCellMetabolismSimulation), a genome-scale metabolic model of Homo sapiens: 143 reactions and 96 genes.

reaction | equation | compartment | EC | gene rule | PMID
HMR_1581 | cholesterol + H+ + NADPH + O2 => 7alpha-hydroxycholesterol + H2O + NADP+ | endoplasmic reticulum | 1.14.13.17 | CYP7A1 | -
HMR_1584 | 7alpha-hydroxycholesterol + NAD+ => 7alpha-hydroxycholest-4-en-3-one + H+ + NADH | endoplasmic reticulum | 1.1.1.181 | HSD3B7 | -
HMR_1589 | 7alpha-hydroxycholest-4-en-3-one + H+ + NADPH + O2 => 7alpha,12alpha-dihydroxycholest-4-en-3-one + H2O + NADP+ | endoplasmic reticulum | 1.14.13.95 | CYP8B1 | - Closed in the default model.
HMR_1590 | 7alpha-hydroxycholest-4-en-3-one + H+ + NADH + O2 => 7alpha,12alpha-dihydroxycholest-4-en-3-one + H2O + NAD+ | endoplasmic reticulum | 1.14.13.95 | CYP8B1 | -
HMR_1585 | 7alpha-hydroxycholesterol + NADP+ => 7alpha-hydroxycholest-4-en-3-one + H+ + NADPH | endoplasmic reticulum | 1.1.1.181 | HSD3B7 | -
HMR_1595 | 7alpha,12alpha-dihydroxycholest-4-en-3-one + H+ + NADPH => 7alpha,12alpha-dihydroxy-5beta-cholestan-3-one + NADP+ | cytosol | 1.3.1.3, 1.3.99.6 | AKR1D1 | -
HMR_1598 | 7alpha,12alpha-dihydroxy-5beta-cholestan-3-one + H+ + NADH => 5beta-cholestan-3alpha,7alpha,12alpha-triol + NAD+ | cytosol | 1.1.1.50 | AKR1C4 | -
HMR_1604 | 5beta-cholestan-3alpha,7alpha,12alpha-triol + H+ + NADPH + O2 => 5beta-cholestane-3alpha,7alpha,12alpha,26-tetrol + H2O + NADP+ | cytosol | 1.14.13.15 | CYP27A1 | -
HMR_1608 | 5beta-cholestane-3alpha,7alpha,12alpha,26-tetrol + NAD+ => 3alpha,7alpha,12alpha-trihydroxy-5beta-cholestan-26-al + H+ + NADH | cytosol | 1.14.13.15 | CYP27A1 | -
HMR_1611 | 3alpha,7alpha,12alpha-trihydroxy-5beta-cholestan-26-al + H2O + NAD+ => 3alpha,7alpha,12alpha-trihydroxy-5beta-cholestanate + H+ + NADH | cytosol | 1.14.13.15 | CYP27A1 | -
Cholate Coenzyme A Ligase | 3alpha,7alpha,12alpha-trihydroxy-5beta-cholestanate + ATP + CoA => 25(R)THCA-CoA + AMP + PPi | cytosol | 6.2.1.7 | SLC27A5 or SLC27A2 | -
HMR_1803 | 3alpha,7alpha,12alpha-trihydroxy-5beta-cholestan-26-al + H+ + NADH => 5beta-cholestane-3alpha,7alpha,12alpha,27-tetraol + NAD+ | cytosol | 1.14.13.15 | CYP27A1 | - Closed in the default model.
HMR_1804 | 5beta-cholestane-3alpha,7alpha,12alpha,27-tetraol + H+ + NADPH + O2 => 5beta-cholestane-3alpha,7alpha,12alpha,27,27-pentaol + H2O + NADP+ | cytosol | 1.14.13.- | CYP2E1 or CYP27A1 | - Closed in the default model.
HMR_1599 | 7alpha,12alpha-dihydroxy-5beta-cholestan-3-one + H+ + NADPH => 5beta-cholestan-3alpha,7alpha,12alpha-triol + NADP+ | cytosol | 1.1.1.50, 1.1.1.213 | AKR1C2 or AKR1C1 or AKR1C3 or AKR1C4 | -
HMR_1605 | 5beta-cholestan-3alpha,7alpha,12alpha-triol + H+ + NADPH + O2 => 5beta-cholestane-3alpha,7alpha,12alpha,26-tetrol + H2O + NADP+ | mitochondrion | 1.14.13.15 | CYP27A1 | -
HMR_1609 | 5beta-cholestane-3alpha,7alpha,12alpha,26-tetrol + NAD+ => 3alpha,7alpha,12alpha-trihydroxy-5beta-cholestan-26-al + H+ + NADH | mitochondrion | 1.14.13.15 | CYP27A1 | -
HMR_1613 | 3alpha,7alpha,12alpha-trihydroxy-5beta-cholestan-26-al + H+ + NADH + O2 => 3alpha,7alpha,12alpha-trihydroxy-5beta-cholestanate + H2O + NAD+ | mitochondrion | 1.14.13.15 | CYP27A1 | -
HMR_1614 | 3alpha,7alpha,12alpha-trihydroxy-5beta-cholestan-26-al + H+ + NADPH + O2 => 3alpha,7alpha,12alpha-trihydroxy-5beta-cholestanate + H2O + NADP+ | mitochondrion | 1.14.13.15 | CYP27A1 | -
HMR_1610 | 5beta-cholestane-3alpha,7alpha,12alpha,26-tetrol + NADP+ => 3alpha,7alpha,12alpha-trihydroxy-5beta-cholestan-26-al + H+ + NADPH | mitochondrion | 1.14.13.15 | CYP27A1 | -
HMR_1624 | 3alpha,7alpha,12alpha-trihydroxy-5beta-cholestanate + ATP + CoA => 25(R)THCA-CoA + AMP + PPi | endoplasmic reticulum | 6.2.1.7 | SLC27A5 or SLC27A2 | -
HMR_1625 | 3alpha,7alpha,12alpha-trihydroxy-5beta-cholestanate + ATP + CoA => 25(R)THCA-CoA + AMP + PPi | compartment p | 6.2.1.7 | SLC27A5 or SLC27A2 | -
HMR_1632 | 25(R)THCA-CoA => 25(S)THCA-CoA | compartment p | 5.1.99.4 | AMACR | -
HMR_1638 | 25(S)THCA-CoA + FADH2 + O2 => 3alpha,7alpha,12alpha-trihydroxy-5beta-cholest-24-enoyl-CoA + FAD + 2 H2O | compartment p | 1.3.3.6, 1.17.99.- | ACOX3 or ACOX1 | -
HMR_1642 | 3alpha,7alpha,12alpha-trihydroxy-5beta-cholest-24-enoyl-CoA + H2O => (24R,25R)3alpha,7alpha,12alpha,24-tetrahydroxy-5beta-cholestanoyl-CoA | compartment p | 4.2.1.107 | HSD17B4 | -
HMR_1646 | (24R,25R)3alpha,7alpha,12alpha,24-tetrahydroxy-5beta-cholestanoyl-CoA + NAD+ => 3alpha,7alpha,12alpha-trihydroxy-5beta-24-oxocholestanoyl-CoA + H+ + NADH | compartment p | 1.1.1.35, 1.1.1.211 | EHHADH or HSD17B4 | -
HMR_1652 | 3alpha,7alpha,12alpha-trihydroxy-5beta-24-oxocholestanoyl-CoA + CoA => choloyl-CoA + propanoyl-CoA | compartment p | 2.3.1.176, 2.3.1.16 | ACAA1 or SCP2 or MYO5B | -
HMR_1663 | choloyl-CoA + H2O => cholate + CoA | compartment p | 3.1.2.27 | ACOT8 | -
HMR_1667 | choloyl-CoA + taurine => CoA + taurocholate | compartment p | 2.3.1.65 | BAAT | - Closed in the default model.
HMR_1639 | 25(S)THCA-CoA + O2 => 3alpha,7alpha,12alpha-trihydroxy-5beta-cholest-24-enoyl-CoA + H2O2 | compartment p | 1.3.3.6, 1.17.99.- | ACOX3 or ACOX1 | -
Alpha-Methylacyl Coenzyme A Racemase | 25(R)THCA-CoA => 25(S)THCA-CoA | mitochondrion | 5.1.99.4 | AMACR | -
Acyl Coenzyme A Oxidase | 25(S)THCA-CoA + O2 => 3alpha,7alpha,12alpha-trihydroxy-5beta-cholest-24-enoyl-CoA + H2O2 | mitochondrion | 1.3.3.6, 1.17.99.- | ACOX3 or ACOX1 | -
Propanoyl Coenzyme A C-Acyltransferase | 3alpha,7alpha,12alpha-trihydroxy-5beta-24-oxocholestanoyl-CoA + CoA => choloyl-CoA + propanoyl-CoA | mitochondrion | 2.3.1.176, 2.3.1.16 | ACAA1 or SCP2 or MYO5B | -
HMR_1662 | choloyl-CoA + H2O => cholate + CoA | mitochondrion | 3.1.2.27 | ACOT8 | -
HMR_3799 | H2O + propanoyl-CoA => CoA + propanoate | mitochondrion | 3.1.2.2 | ACOT7 or ACOT2 or BAAT or ACOT4 or ACOT1 or ACOT6 or ENSG00000205794 | -
HMR_1659 | ATP [cytosol] + choloyl-CoA [cytosol] + H2O [cytosol] => ADP [cytosol] + choloyl-CoA [compartment p] + Pi [cytosol] | several | - | IDH3G or PDZD4 or ABCD1 or SLC6A8 or PNCK or DUSP9 or SSR4 or SRPK3 or BCAP31 or PLXNB3 or L1CAM or ABCD1P2 | -
HMR_1660 | choloyl-CoA + H2O => cholate + CoA | cytosol | 3.1.2.27 | ACOT8 | -
HMR_1830 | cholate + H2O + NADP+ => 3alpha,12alpha-dihydroxy-5beta-cholanate + H+ + NADPH + O2 | cytosol | 1.14.13.17 | CYP7A1 | - Closed in the default model.
HMR_1832 | 3alpha,12alpha-dihydroxy-5beta-cholanate + ATP + CoA <=> AMP + deoxycholoyl-CoA + PPi | cytosol | 6.2.1.7 | SLC27A5 or SLC27A2 | -
Glycodeoxycholate Amidohydrolase | 3alpha,12alpha-dihydroxy-5beta-cholanate + glycine <=> glycodeoxycholate + H2O | cytosol | 3.5.1.24 | - | -
HMR_1673 | 7alpha-hydroxycholest-4-en-3-one + H+ + NADPH => 7alpha-hydroxy-5beta-cholestan-3-one + NADP+ | cytosol | 1.3.1.3, 1.3.99.6 | AKR1D1 | -
HMR_1676 | 7alpha-hydroxy-5beta-cholestan-3-one + H+ + NADPH => 5beta-cholestane-3alpha,7alpha-diol + NADP+ | cytosol | 1.1.1.213, 1.1.1.50 | AKR1C2 or AKR1C1 or AKR1C3 or AKR1C4 | -
Cholestanetriol 26-Monooxygenase | 5beta-cholestane-3alpha,7alpha-diol + H+ + NADPH + O2 => 5beta-cholestane-3alpha,7alpha,26-triol + H2O + NADP+ | cytosol | 1.14.13.15 | CYP27A1 | -
HMR_1684 | 3alpha,7alpha-dihydroxy-5beta-cholestan-26-al + H+ + NADH <=> 5beta-cholestane-3alpha,7alpha,26-triol + NAD+ | cytosol | 1.1.1.1 | ADHFE1 or ADH6 or ADH1A or ADH7 or ADH1B or ADH5 or ADH4 or ADH1C | -
HMR_1678 | 7alpha-hydroxy-5beta-cholestan-3-one + H+ + NADH => 5beta-cholestane-3alpha,7alpha-diol + NAD+ | cytosol | 1.1.1.50 | AKR1C4 | -
HMR_1682 | 5beta-cholestane-3alpha,7alpha-diol + H+ + NADPH + O2 => 5beta-cholestane-3alpha,7alpha,26-triol + H2O + NADP+ | mitochondrion | 1.14.13.15 | CYP27A1 | -
Cholestanetriol 26-Monooxygenase | 5beta-cholestane-3alpha,7alpha,26-triol + NADP+ => 3alpha,7alpha-dihydroxy-5beta-cholestan-26-al + H+ + NADPH | mitochondrion | 1.14.13.15 | CYP27A1 | -
HMR_1693 | 3alpha,7alpha-dihydroxy-5beta-cholestan-26-al + H+ + NADPH + O2 => 3alpha,7alpha-dihydroxy-5beta-cholestanate + H2O + NADP+ | mitochondrion | 1.14.13.15 | CYP27A1 | -
HMR_1687 | 5beta-cholestane-3alpha,7alpha-diol + H+ + NADPH + O2 => 5beta-cholestane-3alpha,7alpha,27-triol + H2O + NADP+ | mitochondrion | 1.14.13.15 | CYP27A1 | -
HMR_1689 | 5beta-cholestane-3alpha,7alpha,27-triol + NAD+ => 3alpha,7alpha-dihydroxy-5beta-cholestan-27-al + H+ + NADH | mitochondrion | 1.14.13.15 | CYP27A1 | -
HMR_1691 | 3alpha,7alpha-dihydroxy-5beta-cholestan-27-al + H2O + NADP+ => 3alpha,7alpha-dihydroxy-5beta-cholestanate + H+ + NADPH | mitochondrion | 1.14.13.15 | CYP27A1 | -
HMR_1692 | 3alpha,7alpha-dihydroxy-5beta-cholestan-26-al + H2O + NAD+ <=> 3alpha,7alpha-dihydroxy-5beta-cholestanate + H+ + NADH | cytosol | 1.2.1.3 | ALDH3A2 or ALDH2 or ALDH1B1 or ALDH9A1 or ALDH7A1 | -
HMR_1697 | 3alpha,7alpha-dihydroxy-5beta-cholestanate + ATP + CoA => 25(R)DHCA-CoA + AMP + PPi | cytosol | 6.2.1.28, 6.2.1.7 | SLC27A5 or SLC27A2 | -
HMR_1699 | 3alpha,7alpha-dihydroxy-5beta-cholestanate + ATP + CoA => 25(R)DHCA-CoA + AMP + PPi | endoplasmic reticulum | 6.2.1.28, 6.2.1.7 | SLC27A5 or SLC27A2 | -
HMR_1700 | 3alpha,7alpha-dihydroxy-5beta-cholestanate + ATP + CoA => 25(R)DHCA-CoA + AMP + PPi | compartment p | 6.2.1.28, 6.2.1.7 | SLC27A5 or SLC27A2 | -
HMR_1703 | 25(R)DHCA-CoA <=> 25(S)DHCA-CoA | compartment p | 5.1.99.4 | AMACR | -
HMR_1704 | 25(S)DHCA-CoA + O2 => 3alpha,7alpha-dihydroxy-5beta-cholest-24-enoyl-CoA + H2O2 | compartment p | 1.17.99.3 | ACOX2 | -
3Alpha, 7Alpha, 12Alpha-Trihydroxy-5Beta-Cholest-24-Enoyl Coenzyme A Hydratase | 3alpha,7alpha-dihydroxy-5beta-cholest-24-enoyl-CoA + H2O => (24R,25R)3alpha,7alpha,24-trihydroxy-5beta-cholestanoyl-CoA | compartment p | 4.2.1.107 | HSD17B4 | -
HMR_1708 | (24R,25R)3alpha,7alpha,24-trihydroxy-5beta-cholestanoyl-CoA + NAD+ => 3alpha,7alpha-dihydroxy-24-oxo-5beta-cholestanoyl coa + H+ + NADH | compartment p | 4.2.1.107 | HSD17B4 | -
HMR_1710 | 3alpha,7alpha-dihydroxy-24-oxo-5beta-cholestanoyl coa + CoA => chenodeoxycholoyl-CoA + propanoyl-CoA | compartment p | 2.3.1.176, 2.3.1.154 | ACAA1 or SCP2 or MYO5B | -
HMR_1716 | chenodeoxycholoyl-CoA + H2O => chenodiol + CoA | compartment p | 3.1.2.2 | ACOT7 or ACOT2 or BAAT or ACOT4 or ACOT1 or ACOT6 or ENSG00000205794 | - Closed in the default model.
HMR_1720 | chenodeoxycholoyl-CoA + taurine => CoA + taurochenodeoxycholate | compartment p | 2.3.1.65 | BAAT | - Closed in the default model.
HMR_1718 | chenodeoxycholoyl-CoA + H2O => chenodiol + CoA | cytosol | 3.1.2.2 | ACOT7 or ACOT2 or BAAT or ACOT4 or ACOT1 or ACOT6 or ENSG00000205794 | -
HMR_1726 | AMP + chenodeoxycholoyl-CoA + PPi <=> ATP + chenodiol + CoA | cytosol | 6.2.1.7 | SLC27A5 or SLC27A2 | -
HMR_1729 | chenodiol + H+ + PAPS => PAP + sulfochenodeoxycholate | cytosol | 2.8.2.14 | SULT2A1 | -
HMR_1730 | H2O + sulfochenodeoxycholate => chenodiol + H+ + sulfate | cytosol | 3.1.6.2 | STS | -
HMR_1727 | AMP + chenodeoxycholoyl-CoA + PPi <=> ATP + chenodiol + CoA | endoplasmic reticulum | 6.2.1.7 | SLC27A5 or SLC27A2 | -
Cholesterol 24-Hydroxylase | cholesterol + H+ + NADPH + O2 => 24-hydroxycholesterol + H2O + NADP+ | cytosol | 1.14.13.98 | CYP46A1 | -
24-Hydroxycholesterol 7Alpha-Hydroxylase | 24-hydroxycholesterol + H+ + NADPH + O2 => cholest-5-ene-3beta,7alpha,24(S)-triol + H2O + NADP+ | cytosol | 1.14.13.99 | CYP39A1 | -
Cholest-5-Ene-3Beta, 7Alpha-Diol 3Beta-Dehydrogenase | cholest-5-ene-3beta,7alpha,24(S)-triol + NAD+ => 4-cholesten-7alpha,24(S)-diol-3-one + H+ + NADH | cytosol | 1.1.1.181 | HSD3B7 | -
7Alpha-Hydroxycholest-4-En-3-One 12Alpha-Hydroxylase | 4-cholesten-7alpha,24(S)-diol-3-one + H+ + NADPH + O2 => 4-cholesten-7alpha,12alpha,24(S)-triol-3-one + H2O + NADP+ | cytosol | 1.14.13.95 | CYP8B1 | -
Delta4-3-Oxosteroid 5Beta-Reductase | 4-cholesten-7alpha,12alpha,24(S)-triol-3-one + H+ + NADPH => 5beta-cholestan-7alpha,12alpha,24(S)-triol-3-one + NADP+ | cytosol | 1.3.1.3 | AKR1D1 | -
3Alpha-Hydroxysteroid 3-Dehydrogenase (Si-Specific) | 5beta-cholestan-7alpha,12alpha,24(S)-triol-3-one + H+ + NADPH => 5beta-cholestan-3alpha,7alpha,12alpha,24(S)-tetrol + NADP+ | cytosol | 1.1.1.50 | AKR1C4 | -
Delta4-3-Oxosteroid 5Beta-Reductase | 4-cholesten-7alpha,24(S)-diol-3-one + H+ + NADPH => 5beta-cholestan-7alpha,24(S)-diol-3-one + NADP+ | cytosol | 1.3.1.3 | AKR1D1 | -
3Alpha-Hydroxysteroid 3-Dehydrogenase (Si-Specific) | 5beta-cholestan-7alpha,24(S)-diol-3-one + H+ + NADPH => 5beta-cholestan-3alpha,7alpha,24(S)-triol + NADP+ | cytosol | 1.1.1.50 | AKR1C4 | -
Cholestanetriol 26-Monooxygenase | 5beta-cholestan-3alpha,7alpha,12alpha,24(S)-tetrol + H+ + NADPH + O2 => 5beta-cholestan-3alpha,7alpha,12alpha,24(S),27-pentol + H2O + NADP+ | mitochondrion | 1.14.13.15 | CYP27A1 | -
Cholestanetriol 26-Monooxygenase | 5beta-cholestan-3alpha,7alpha,12alpha,24(S),27-pentol + NADPH + O2 => 3alpha,7alpha,12alpha,24(S)-tetrahydroxy-5beta-cholestan-27-al + H+ + H2O + NADP+ | mitochondrion | 1.14.13.15 | CYP27A1 | -
Cholestanetriol 26-Monooxygenase | 3alpha,7alpha,12alpha,24(S)-tetrahydroxy-5beta-cholestan-27-al + 3 H+ + NADPH + O2 => H2O + NADP+ + tetraHCA | mitochondrion | 1.14.13.15 | CYP27A1 | -
Cholestanetriol 26-Monooxygenase | 5beta-cholestan-3alpha,7alpha,24(S)-triol + H+ + NADPH + O2 => 5beta-cholestan-3alpha,7alpha,24(S),27-tetrol + H2O + NADP+ | mitochondrion | 1.14.13.15 | CYP27A1 | -
Cholestanetriol 26-Monooxygenase | 5beta-cholestan-3alpha,7alpha,24(S),27-tetrol + NADPH + O2 => 3alpha,7alpha,24(S)-trihydroxy-5beta-cholestan-27-al + H+ + H2O + NADP+ | mitochondrion | 1.14.13.15 | CYP27A1 | -
Cholestanetriol 26-Monooxygenase | 3alpha,7alpha,24(S)-trihydroxy-5beta-cholestan-27-al + H+ + NADPH + O2 => 3,7,24THCA + H2O + NADP+ | mitochondrion | 1.14.13.15 | CYP27A1 | -
Cholate Coenzyme A Ligase | ATP + CoA + tetraHCA => 25(R)TetraHCA-CoA + AMP + H2O + PPi | cytosol | 6.2.1.7 | SLC27A5 or SLC27A2 | -
Cholate Coenzyme A Ligase | 3,7,24THCA + ATP + CoA + 2 H+ => 3,7,24THCA-CoA + AMP + H2O + PPi | cytosol | 6.2.1.7 | SLC27A5 or SLC27A2 | -
Alpha-Methylacyl Coenzyme A Racemase | 25(R)TetraHCA-CoA => (24R,25R)3alpha,7alpha,12alpha,24-tetrahydroxy-5beta-cholestanoyl-CoA | compartment p | 5.1.99.4 | AMACR | -
Alpha-Methylacyl Coenzyme A Racemase | 3,7,24THCA-CoA => (24R,25R)3alpha,7alpha,24-trihydroxy-5beta-cholestanoyl-CoA | compartment p | 5.1.99.4 | AMACR | -
Cholestanetriol 26-Monooxygenase | cholesterol + H+ + NADPH + O2 => 27-hydroxycholesterol + H2O + NADP+ | mitochondrion | 1.14.13.15 | CYP27A1 | -
25/26-Hydroxycholesterol 7Alpha-Hydroxylase | 27-hydroxycholesterol + H+ + NADPH + O2 => cholest-5-ene-3beta,7alpha,27-triol + H2O + NADP+ | cytosol | 1.14.13.100 | CYP7B1 | - Closed in the default model.
Cholest-5-Ene-3Beta, 7Alpha-Diol 3Beta-Dehydrogenase | cholest-5-ene-3beta,7alpha,27-triol + NAD+ => 4-cholesten-7alpha,27-diol-3-one + H+ + NADH | cytosol | 1.1.1.181 | HSD3B7 | -
7Alpha-Hydroxycholest-4-En-3-One 12Alpha-Hydroxylase | 4-cholesten-7alpha,27-diol-3-one + H+ + NADPH + O2 => 4-cholesten-7alpha,12alpha,27-triol-3-one + H2O + NADP+ | cytosol | 1.14.13.95 | CYP8B1 | -
Delta4-3-Oxosteroid 5Beta-Reductase | 4-cholesten-7alpha,12alpha,27-triol-3-one + H+ + NADPH => 5beta-cholestan-7alpha,12alpha,27-triol-3-one + NADP+ | cytosol | 1.3.1.3 | AKR1D1 | -
3Alpha-Hydroxysteroid 3-Dehydrogenase (Si-Specific) | 5beta-cholestan-7alpha,12alpha,27-triol-3-one + H+ + NADPH => 5beta-cholestane-3alpha,7alpha,12alpha,26-tetrol + NADP+ | cytosol | 1.1.1.50 | AKR1C4 | -
Delta4-3-Oxosteroid 5Beta-Reductase | 4-cholesten-7alpha,27-diol-3-one + H+ + NADPH => 5beta-cholestan-7alpha,27-diol-3-one + NADP+ | cytosol | 1.3.1.3 | AKR1D1 | -
3Alpha-Hydroxysteroid 3-Dehydrogenase (Si-Specific) | 5beta-cholestan-7alpha,27-diol-3-one + H+ + NADPH => 5beta-cholestane-3alpha,7alpha,26-triol + NADP+ | cytosol | 1.1.1.50 | AKR1C4 | -
HMR_1776 | cholesterol + H+ + NADPH + O2 => 25-hydroxycholesterol + H2O + NADP+ | endoplasmic reticulum | 1.14.99.38 | CH25H | - Closed in the default model.
HMR_1777 | 25-hydroxycholesterol + H+ + NADPH + O2 => cholest-5-ene-3beta,7alpha,25-triol + H2O + NADP+ | endoplasmic reticulum | 1.14.13.100 | CYP7B1 | - Closed in the default model.
HMR_1778 | 7alpha,25-dihydroxy-4-cholesten-3-one + H+ + NADH <=> cholest-5-ene-3beta,7alpha,25-triol + NAD+ | endoplasmic reticulum | - | - | -
Cholesterol 25-Hydroxylase | cholesterol + H+ + NADPH + O2 => 20-hydroxycholesterol + H2O + NADP+ | endoplasmic reticulum | 1.14.99.38 | CH25H | - Closed in the default model.
3Beta-Hydroxy-Delta5-Steroid Dehydrogenase | 20-hydroxycholesterol + NAD+ => 7alpha-hydroxycholest-4-en-3-one + H+ + NADH | endoplasmic reticulum | 1.1.1.145, 5.3.3.1 | HSD3B1 or HSD3B2 | - Closed in the default model.
HMR_1784 | cholesterol + H+ + NADPH + O2 => 26-hydroxycholesterol + H2O + NADP+ | mitochondrion | 1.14.99.38 | CH25H | -
HMR_1790 | 26-hydroxycholesterol + NADP+ <=> 3beta-hydroxy-5-cholestenal + H+ + NADPH | mitochondrion | 1.14.13.15 | CYP27A1 | -
HMR_1792 | 3beta-hydroxy-5-cholestenal + H2O + NADP+ <=> 3beta-hydroxy-5-cholestene-27-oate + H+ + NADPH | mitochondrion | 1.14.13.15 | CYP27A1 | -
HMR_1794 | 3beta-hydroxy-5-cholestene-27-oate + H+ + NADPH + O2 => 3beta,7alpha-dihydroxy-5-cholestenoate + H2O + NADP+ | mitochondrion | 1.14.13.15 | CYP27A1 | -
HMR_1796 | 3beta,7alpha-dihydroxy-5-cholestenoate + NADP+ => 7alpha-hydroxy-3-oxo-4-cholestenoic acid + H+ + NADPH | mitochondrion | 1.14.13.15 | CYP27A1 | -
HMR_1798 | 26-hydroxycholesterol + H+ + NADPH + O2 => cholest-5-ene-3beta,7alpha,27-triol + H2O + NADP+ | mitochondrion | 1.14.13.- | CYP2E1 or CYP27A1 | -
HMR_1800 | cholest-5-ene-3beta,7alpha,27-triol + NADPH + O2 => 3beta,7alpha-dihydroxy-5-cholestenoate + H+ + H2O + NADP+ | mitochondrion | 1.14.13.15 | CYP27A1 | -
Cholesterol 25-Hydroxylase | cholesterol + H+ + NADPH + O2 => 26-hydroxycholesterol + H2O + NADP+ | endoplasmic reticulum | 1.14.99.38 | CH25H | - Closed in the default model.
HMR_1787 | 26-hydroxycholesterol + NAD+ => 7alpha-hydroxycholest-4-en-3-one + H+ + NADH | endoplasmic reticulum | - | - | -
Cholesterol 25-Hydroxylase | cholesterol + H+ + NADPH + O2 => 26-hydroxycholesterol + H2O + NADP+ | cytosol | 1.14.99.38 | CH25H | -
HMR_1797 | 26-hydroxycholesterol + H+ + NADPH + O2 => cholest-5-ene-3beta,7alpha,27-triol + H2O + NADP+ | cytosol | 1.14.13.- | CYP2E1 or CYP27A1 | -
HMR_1802 | 5beta-cholestan-3alpha,7alpha,12alpha-triol + H+ + NADPH + O2 => 5beta-cholestane-3alpha,7alpha,12alpha,27-tetraol + H2O + NADP+ | mitochondrion | 1.14.13.- | CYP2E1 or CYP27A1 | - Closed in the default model.
HMR_1805 | 5beta-cholestane-3alpha,7alpha,12alpha,27-tetraol + H+ + NADPH + O2 => 5beta-cholestane-3alpha,7alpha,12alpha,27,27-pentaol + H2O + NADP+ | mitochondrion | 1.14.13.- | CYP2E1 or CYP27A1 | -
Cholestanetriol 26-Monooxygenase | 3alpha,7alpha,12alpha-trihydroxy-5beta-cholestan-27-al + H2O <=> 5beta-cholestane-3alpha,7alpha,12alpha,27,27-pentaol | mitochondrion | 1.14.13.15 | CYP27A1 | -
HMR_1806 | 3alpha,7alpha,12alpha-trihydroxy-5beta-cholestan-27-al + H+ + NADH <=> 5beta-cholestane-3alpha,7alpha,12alpha,27-tetraol + NAD+ | mitochondrion | 1.14.13.15 | CYP27A1 | -
HMR_1810 | 5beta-cholestan-3alpha,7alpha,12alpha-triol + H+ + NADPH + O2 => 5beta-cholestane-3alpha,7alpha,12alpha,25-tetrol + H2O + NADP+ | endoplasmic reticulum | 1.14.13.67 | CYP3A4 | -
HMR_1811 | 5beta-cholestane-3alpha,7alpha,12alpha,25-tetrol + H+ + NADPH + O2 => 5beta-cholestane-3alpha,7alpha,12alpha,24s,25-pentol + H2O + NADP+ | endoplasmic reticulum | 1.14.13.15 | CYP27A1 | -
HMR_1813 | 3alpha,7alpha,12alpha,25-tetrahydroxy-5beta-cholestane-24-one + H+ + NADPH <=> 5beta-cholestane-3alpha,7alpha,12alpha,24s,25-pentol + NADP+ | endoplasmic reticulum | 1.1.1.- | HSD17B14 or HSD3B7 or DHRS2 or HTATIP2 or ENSG00000112474 or RDH10 or MDH1B or RDH12 or CBR4 or CTBP1 or RDH13 or BDH2 or HSD11B1L or SDR9C7 or SDR16C5 or HSD11B2 or SDR42E2 or SDR42E1 or WWOX or AKR1C1 or ENSG00000196326 or ADH5 or AKR1B10 or HSD17B11 or AKR1C4 or HSD17B8 or ENSG00000225312 or AKR1B15 or ENSG00000228357 or ENSG00000228712 or ENSG00000232357 or RDH14 | -
HMR_1815 | 5beta-cholestane-3alpha,7alpha,12alpha,25-tetrol + H+ + NADPH + O2 => 5beta-cholestane-3alpha,7alpha,12alpha,23,25-pentol + H2O + NADP+ | endoplasmic reticulum | 1.14.13.67 | CYP3A4 | - Closed in the default model.
HMR_1817 | 5beta-cholestane-3alpha,7alpha,12alpha,25-tetrol + H+ + NADPH + O2 => 5beta-cholestane-3alpha,7alpha,12alpha,24r,25-pentol + H2O + NADP+ | endoplasmic reticulum | 1.14.13.67 | CYP3A4 | - Closed in the default model.
HMR_1819 | 5beta-cholestane-3alpha,7alpha,12alpha,25-tetrol + H+ + NADPH + O2 => 5beta-cholestane-3alpha,7alpha,12alpha,25,27-pentol + H2O + NADP+ | endoplasmic reticulum | 1.14.13.67 | CYP3A4 | - Closed in the default model.
HMR_1831 | cholate + H2O + NADP+ => 3alpha,12alpha-dihydroxy-5beta-cholanate + H+ + NADPH + O2 | endoplasmic reticulum | 1.14.13.17 | CYP7A1 | - Closed in the default model.
HMR_1833 | 3alpha,12alpha-dihydroxy-5beta-cholanate + ATP + CoA <=> AMP + deoxycholoyl-CoA + PPi | endoplasmic reticulum | 6.2.1.7 | SLC27A5 or SLC27A2 | -
HMR_1835 | CoA + taurodeoxycholate => deoxycholoyl-CoA + taurine | cytosol | 2.3.1.65 | BAAT | - Closed in the default model.
HMR_1668 | choloyl-CoA + taurine => CoA + taurocholate | cytosol | 2.3.1.65 | BAAT | - Closed in the default model.
HMR_1723 | chenodeoxycholoyl-CoA + taurine => CoA + taurochenodeoxycholate | cytosol | 2.3.1.65 | BAAT | - Closed in the default model.
HMR_3911 | H+ + NADH + taurine <=> H2O + hypotaurine + NAD+ | cytosol | 1.8.1.3 | - | -
HMR_8759 | 2 hypotaurine + O2 => 2 taurine | cytosol | - | - | -
HMR_1837 | CoA + taurodeoxycholate => deoxycholoyl-CoA + taurine | compartment p | 2.3.1.65 | BAAT | - Closed in the default model.
HMR_1840 | H+ + lithocholate + NADPH + O2 => 3alpha,12alpha-dihydroxy-5beta-cholanate + H2O + NADP+ | endoplasmic reticulum | 1.14.13.95 | CYP8B1 | - Closed in the default model.
HMR_1841 | AMP + PPi + taurolithocholate => ATP + lithocholate + taurine | cytosol | 6.2.1.-, 2.3.1.65 | BAAT | - Closed in the default model.
Lithocholic acid 1beta-hydroxylase | H+ + lithocholate + NADPH + O2 => H2O + hyodeoxycholate + NADP+ | cytosol | 1.14.13.97 | CYP3A4 | - Closed in the default model.
HMR_1839 | H+ + lithocholate + NADPH + O2 => 3alpha,12alpha-dihydroxy-5beta-cholanate + H2O + NADP+ | cytosol | 1.14.13.95 | CYP8B1 | - Closed in the default model.
HMR_1842 | AMP + PPi + taurolithocholate => ATP + lithocholate + taurine | compartment p | 6.2.1.-, 2.3.1.65 | BAAT | - Closed in the default model.
HMR_1843 | PAPS + taurolithocholate => PAP + sulfotaurolithocholate | cytosol | 2.8.2.14 | SULT2A1 | - Closed in the default model.
HMR_1844 | AMP + glycolithocholate + PPi => ATP + glycine + lithocholate | cytosol | 6.2.1.-, 2.3.1.65 | BAAT | - Closed in the default model.
HMR_1670 | choloyl-CoA + glycine => CoA + glycocholate | cytosol | 2.3.1.65 | BAAT | - Closed in the default model.
HMR_1722 | chenodeoxycholoyl-CoA + glycine => CoA + glycochenodeoxycholate | cytosol | 2.3.1.65 | BAAT | - Closed in the default model.
HMR_1845 | AMP + glycolithocholate + PPi => ATP + glycine + lithocholate | compartment p | 6.2.1.-, 2.3.1.65 | BAAT | - Closed in the default model.
HMR_1846 | glycolithocholate + PAPS => H+ + PAP + sulfoglycolithocholate | cytosol | 2.8.2.14 | SULT2A1 | -
HMR_3908 | cysteine + O2 => 3-sulfinoalanine | cytosol | 1.13.11.20 | CDO1 | - Closed in the default model.
HMR_3910 | 3-sulfinoalanine => CO2 + hypotaurine | cytosol | 4.1.1.15, 4.1.1.29 | GAD1 or GAD2 or CSAD | -
HMR_8063 | 2 3-sulfinoalanine + O2 => 2 L-cysteate | cytosol | - | - | -
HMR_8065 | L-cysteate => CO2 + taurine | cytosol | 4.1.1.15, 4.1.1.29 | GAD1 or GAD2 or CSAD | -
HMR_4679 | cysteamine + O2 => hypotaurine | cytosol | 1.13.11.19 | ADO | -
HMR_8064 | 2 3-sulfinoalanine + O2 => 2 L-cysteate | mitochondrion | - | - | -

Genes: CYP7A1, HSD3B7, CYP8B1, AKR1D1, AKR1C4, AKR1C2, AKR1C1, AKR1C3, CYP27A1, SLC27A5, SLC27A2, AMACR, ACOX3, ACOX1, HSD17B4, EHHADH, ACAA1, SCP2, MYO5B, IDH3G, PDZD4, ABCD1, SLC6A8, PNCK, DUSP9, SSR4, SRPK3, BCAP31, PLXNB3, L1CAM, ABCD1P2, ACOT8, BAAT, ADHFE1, ADH6, ADH1A, ADH7, ADH1B, ADH5, ADH4, ADH1C, ALDH3A2, ALDH2, ALDH1B1, ALDH9A1, ALDH7A1, ACOX2, ACOT7, ACOT2, ACOT4, ACOT1, ACOT6, ENSG00000205794, SULT2A1, STS, CYP46A1, CYP39A1, CYP7B1, CH25H, HSD3B1, HSD3B2, CYP2E1, CYP3A4, HSD17B14, DHRS2, HTATIP2, ENSG00000112474, RDH10, MDH1B, RDH12, CBR4, CTBP1, RDH13, BDH2, HSD11B1L, SDR9C7, SDR16C5, HSD11B2, SDR42E2, SDR42E1, WWOX, ENSG00000196326, AKR1B10, HSD17B11, HSD17B8, ENSG00000225312, AKR1B15, ENSG00000228357, ENSG00000228712, ENSG00000232357, RDH14, CDO1, GAD1, GAD2, CSAD, ADO

Subsystem: Bile acid biosynthesis